Glyoxylate and dicarboxylate metabolism in Blautia nov ERR1022435
Subsystem of AGORA2 Blautia nov ERR1022435, a genome-scale metabolic model of Blautia nov ERR1022435, version 2.01. It holds 3 reactions and 6 genes.

1. Glyoxylate Oxidase (GLXO1)
   glyoxylate + H2O + NAD+ → 2 H+ + NADH + oxalate(2-)  (cytosol)
   Genes: ERR1022435.contigs.RAST.CDS.600
   MetaNetX MNXR100304

2. Phosphoglycolate Phosphatase (PGLYCP), EC 3.1.3.18
   2-phosphonatoglycolate(3-) + H2O → glycolate + phosphate  (cytosol)
   Genes: ERR1022435.contigs.RAST.CDS.1259 or ERR1022435.contigs.RAST.CDS.1208
   MetaNetX MNXR4193

3. L(+)-tartrate dehydratase (TARTD), EC 4.2.1.32
   L-tartrate → H2O + Oxaloacetate  (cytosol)
   Genes: (ERR1022435.contigs.RAST.CDS.1642 or ERR1022435.contigs.RAST.CDS.2651) or ERR1022435.contigs.RAST.CDS.2652
   MetaNetX MNXR8544